One subsystem of SRR9220107.asm1 (Gibbons-Lab/2021_microbiome_course_data), a genome-scale metabolic model of an organism or community that the file does not name: 16 reactions and 13 genes.
The model file names no subsystems; reactions are grouped by the subsystem or pathway that their identifiers have in BiGG, VMH, KEGG or MetaCyc, so a group may be only a fragment of its pathway.

1. Aldehyde dehydrogenase  propanal  NAD
   H2O + NAD+ + Propanal => 2 H+ + NADH + Propionate (n-C3:0)  (cytosol)
   Genes: k141_249_51
   MetaNetX MNXR95751

2. Aldehyde dehydrogenase  aminoacetaldehyde  NAD
   Aminoacetaldehyde C2H5NO + H2O + NAD+ => Glycine + 2 H+ + NADH  (cytosol)
   Genes: k141_249_51
   MetaNetX MNXR95752

3. Aldehyde dehydrogenase  pentanal  NAD, EC 1.2.1.19, 1.2.1.24, 1.2.1.3
   H2O + NAD+ + Pentanal => 2 H+ + NADH + Pentanoate  (cytosol)
   Genes: k141_249_51
   MetaNetX MNXR95757

4. Aldehyde dehydrogenase  hexanal  NAD, EC 1.2.1.3, 1.2.1.36, 1.2.1.48, 1.2.1.5
   H2O + Hexanal + NAD+ => 2 H+ + Hexanoate (n-C6:0) + NADH  (cytosol)
   Genes: k141_249_51
   MetaNetX MNXR95758

5. Beta glucosidase  cellobiose, EC 3.2.1.21, 3.2.1.74
   Cellobiose + H2O => 2 D-Glucose  (extracellular space)
   Genes: k141_54_55 or k141_57_24
   KEGG R00306, R06104; MetaNetX MNXR96241

6. Beta glucosidase  methyl alpha D glucoside, EC 3.2.1.21
   H2O + Alpha Methyl D glucoside => D-Glucose + Methanol  (extracellular space)
   Genes: k141_54_55
   MetaNetX MNXR142673

7. Beta glucosidase, EC 3.2.1.21
   H2O + Beta Methylglucoside => D-Glucose + Methanol  (extracellular space)
   Genes: k141_54_55
   MetaNetX MNXR96248

8. Galactarate dehydratase, EC 4.2.1.42
   D Galactarate => 5 Dehydro 4 deoxy D glucarate + H2O  (cytosol)
   Genes: k141_92_30
   Rhea 16005, 16006; KEGG R05608; MetaNetX MNXR99955

9. 5 dehydro 4 deoxyglucarate aldolase, EC 4.1.2.20
   5 Dehydro 4 deoxy D glucarate => 2 Hydroxy 3 oxopropanoate + Pyruvate  (cytosol)
   Rhea 27726, 27727; KEGG R02754; MetaNetX MNXR100219

10. 2 hydroxy 3 oxopropionate reductase  NAD, EC 1.1.1.60
   (R)-Glycerate + NAD+ <=> 2 Hydroxy 3 oxopropanoate + H+ + NADH  (cytosol)
   Genes: k141_92_27
   Rhea 18845, 18846; KEGG R01745; MetaNetX MNXR100682

11. Glucarate dehydratase, EC 4.2.1.40
   D-Glucarate => 5 Dehydro 4 deoxy D glucarate + H2O  (cytosol)
   Genes: k141_256_89
   Rhea 14573, 14574; KEGG R02752; MetaNetX MNXR100220

12. Glyoxalate carboligase, EC 4.1.1.47
   2 Glyoxylate + H+ => 2 Hydroxy 3 oxopropanoate + CO2  (cytosol)
   Genes: k141_119_128
   Rhea 10136, 10137; KEGG R00013; MetaNetX MNXR100303

13. Inositol catabolic reactions  lumped
   2-Inosose + ATP => ADP + Dihydroxyacetone phosphate + 2 H+ + Malonate semialdehyde  (cytosol)
   Genes: k141_92_41
   MetaNetX MNXR100843

14. B phosphoglucomutase, EC 5.4.2.6
   Beta D glucose 6 phosphate <=> Beta D Glucose 1 phosphate  (cytosol)
   Genes: k141_152_42 or k141_249_63
   Rhea 20113, 20114; KEGG R02728; MetaNetX MNXR102549

15. Salicin 6 phosphate glucohydrolase, EC 3.2.1.86
   H2O + Salicin 6-phosphate => 2 Hydroxymethyl phenol + D-Glucose 6-phosphate  (cytosol)
   Genes: k141_104_24 or k141_48_42 or k141_57_24 or (k141_48_42 and k141_57_24)
   MetaNetX MNXR95104

16. Tartrate decarboxylase, EC 4.1.1.73
   H+ + L-tartrate => CO2 + (R)-Glycerate  (cytosol)
   Genes: k141_48_107
   Rhea 13317, 13318; KEGG R01751; MetaNetX MNXR104719

Subsystem: Carbohydrates and related molecules